Path2Models BMID000000141521: C5-Branched dibasic acid metabolism
Organism: Bacillus subtilis subsp. spizizenii (strain TU-B-10)
6 reactions and 9 genes.
The model assigns no subsystems; reactions are grouped by the KEGG pathway of their KEGG reaction, so a group may be only a fragment of its pathway. Arrows are two-way because the pipeline did not curate directions.

- H2O + citraconate(2-) <-> D-erythro-3-methylmalate(2-) in the intracellular. R03898 (EC 4.2.1.35), encoded by leuD [GYO_3070] or leuC [GYO_3071].
- NADH(2-) + CO(2) + 2-oxobutanoate <-> D-erythro-3-methylmalate(2-) + NAD(+) in the intracellular. (2R,3S)-3-methylmalate:NAD+ oxidoreductase (EC 1.1.1.85, 1.1.1.n5), encoded by leuB [GYO_3072].
- H2O + citraconate(2-) <-> D-citramalate(2-) in the intracellular. (R)-2-Methylmalate hydro-lyase (EC 4.2.1.35), encoded by leuD [GYO_3070] or leuC [GYO_3071].
- H(+) + 2 pyruvate <-> CO(2) + 2-acetyllactate in the intracellular. pyruvate:pyruvate acetaldehydetransferase (decarboxylating) (EC 2.2.1.6, 4.1.3.18), encoded by ilvN [GYO_3075] or ilvB [GYO_3076] or alsS [GYO_3960].
- H(+) + 2-acetyllactate <-> CO(2) + (R)-acetoin in the intracellular. 2-Acetolactate carboxy-lyase (EC 4.1.1.5), encoded by budA [GYO_3959].
- CoA + itaconate(2-) + ATP <-> itaconyl-CoA(5-) + ADP + phosphate in the intracellular. Itaconate:CoA ligase (ADP-forming) (EC 6.2.1.5), encoded by sucC [GYO_1961] or sucD [GYO_1962].

Genes: leuD, leuC, leuB, ilvN, ilvB, alsS, budA, sucC, sucD